Degradation of aromatic compounds - Candidatus Syntrophocurvum alkaliphilum
KEGG pathway salq01220
Organism: Candidatus Syntrophocurvum alkaliphilum (Prokaryotes > Bacteria > Clostridia > Syntrophocurvum)
The steps and any description are KEGG's general ones. This genome's genes are matched to them by orthology.
Class: Pathway map

Reactions
* Phenol => 4-Hydroxybenzoate. 4-Hydroxybenzoate <=> Phenol + CO2 (R01238, EC 4.1.1.61). Catalysed by flavin prenyltransferase: SYNTR_0452.
